One subsystem of Model Exported from COBRA Toolbox (hongzhonglu/yeast_GEM_multi_omics_analysis), a genome-scale metabolic model of Saccharomyces cerevisiae S288C: 5 reactions and 2 genes.

1. UTP-glucose-1-phosphate uridylyltransferase
   D-glucose 1-phosphate + H+ + UTP <-> diphosphate + UDP-D-glucose  (cytoplasm)
   Genes: YHL012W or UGP1 [YKL035W]
   Note: MetaNetX ID curated (PR #220)

2. ATP:D-tagatose 6-phosphotransferase
   ATP + D-tagatose -> ADP + H+ + D-tagatofuranose 6-phosphate  (cytoplasm)

3. D-tagatose 6-phosphate 4-epimerase
   D-tagatofuranose 6-phosphate <-> D-fructose 6-phosphate  (cytoplasm)
   Note: added after the Biolog update (PR #149); D-tagatose_C Source

4. a-galactosidase (stachyose)
   H2O + stachyose -> D-galactose + raffinose  (cytoplasm)
   Note: metabolites observed in metabolomics data (PR #156)

5. stachyose synthase
   sucrose + stachyose -> 2 raffinose  (cytoplasm)
   Note: metabolites observed in metabolomics data (PR #156)

Genes: YHL012W, UGP1

Subsystem: Galactose metabolism